Lactococcus_lactis_subsp._cremoris_MG1363_GCF_000009425.1 (wupeng1998/PEAR): Membrane bioenergetics
Organism: Lactococcus cremoris subsp. cremoris MG1363
5 reactions and 7 genes.
The model file names no subsystems; reactions are grouped by the subsystem or pathway that their identifiers have in BiGG, VMH, KEGG or MetaCyc, so a group may be only a fragment of its pathway.

1. Flavin reductase, EC 1.5.1.30, 1.5.1.41
   H+ + NADPH + Riboflavin → NADP+ + Reduced riboflavin  (cytosol)
   Genes: WP_011834585.1

2. FMN reductase  NADPH dependent
   FMN + H+ + NADPH → Flavin mononucleotide reduced + NADP+  (cytosol)
   Genes: WP_011834585.1

3. L lactate dehydrogenase  2 Hydroxybutanoic acid, EC 1.1.1.27
   2 Hydroxybutyrate + NAD+ ⇌ 2-Oxobutanoate + H+ + NADH  (cytosol)
   Genes: WP_011834445.1

4. NADH dehydrogenase  Menaquinone 7  no proton
   H+ + Menaquinone 7 + NADH → Menaquinol 7 + NAD+  (cytosol)
   Genes: WP_011835524.1

5. Menaquinol oxidase  71 protons
   2 H+ [cytosol] + Menaquinol 7 [cytosol] + 0.5 O2 [cytosol] → H2O [cytosol] + 2 H+ [extracellular space] + Menaquinone 7 [cytosol]
   Genes: (WP_011835627.1 and WP_011835628.1) or (WP_011835625.1 and WP_011835627.1 and WP_011835628.1 and WP_042211385.1)

Genes: WP_011834585.1, WP_011835524.1, WP_011835627.1, WP_011835628.1, WP_011835625.1, WP_042211385.1, WP_011834445.1